Pyruvate metabolism in Escherichia coli PA25
Subsystem of AGORA2 Escherichia coli PA25, a genome-scale metabolic model of Escherichia coli PA25, version 2.01. It holds 23 reactions and 31 genes.

- Acetaldehyde + CoA + NAD+ <-> Acetyl-CoA + H+ + NADH in the cytosol. acetaldehyde dehydrogenase (acetylating) (EC 1.2.1.10), encoded by ECPA25_RS18135 or ECPA25_RS10745.
- Acetyl-CoA + Carboxybiotin-carboxyl-carrier protein -> Holocarboxylase (biotin covalent bound to Lys residue of apoC) + Malonyl-CoA in the cytosol. Acetyl-CoA:carbon-dioxide ligase (ADP-forming) (EC 6.4.1.2), encoded by ECPA25_RS11675 and ECPA25_RS00085.
- Acetyl-CoA + CO2 + Reduced ferredoxin <-> CoA + Oxidized ferredoxin + H+ + Pyruvate in the cytosol. Pyruvate-flavodoxin oxidoreductase (EC 1.2.7.-) (EC 1.2.7.1), encoded by ECPA25_RS16990.
- D-lactate + NAD+ <-> H+ + NADH + Pyruvate in the cytosol. D-Lactate Dehydrogenase (EC 1.1.1.28), encoded by ECPA25_RS12570 or ECPA25_RS16980.
- CoA + Pyruvate -> Acetyl-CoA + Formate in the cytosol. pyruvate formate lyase (EC 2.3.1.54), encoded by (ECPA25_RS03200 or ECPA25_RS07535) or (ECPA25_RS21520 or ECPA25_RS03195 or ECPA25_RS21105).
- Acetyl-CoA + phosphate <-> Acetyl phosphate + CoA in the cytosol. phosphotransacetylase (EC 2.3.1.8), encoded by ECPA25_RS11770.
- Acetate + ATP <-> Acetyl phosphate + ADP in the cytosol. acetate kinase (EC 2.7.2.1), encoded by ECPA25_RS07530 or ECPA25_RS11775.
- Acetyl phosphate + H2O -> Acetate + H+ + phosphate in the cytosol. acylphosphatase (2) (EC 3.6.1.7), encoded by ECPA25_RS20780.
- Formate + H+ -> CO2 + Hydrogen in the cytosol. Formate-hydrogen lyase (EC 1.2.1.2, 1.12.1.2), no gene assigned.
- H2O + Pyruvate + Ubiquinone-8 -> Acetate + CO2 + Ubiquinol-8 in the cytosol. pyruvate oxidase (EC 1.2.2.2), encoded by ECPA25_RS21250.
- CO2 + NADH + Succinyl-CoA -> 2-Oxoglutarate + CoA + NAD+ in the cytosol. 2-Oxogluterate synthase (EC 1.2.4.2, 1.8.1.4, 2.3.1.61), encoded by ECPA25_RS22250 or ECPA25_RS22245.
- D-Glyceraldehyde + H+ + NADH <-> Glycerol + NAD+ in the cytosol. alcohol dehydrogenase (glycerol) (EC 1.1.1.1), encoded by ECPA25_RS24095 or ECPA25_RS16610 or ECPA25_RS01590 or ECPA25_RS05180 or ECPA25_RS18135.
- H2O + (S)-lactaldehyde + NAD+ -> 2 H+ + L-lactate + NADH in the cytosol. Lactaldehyde Dehydrogenase (EC 1.2.1.22), encoded by ECPA25_RS05190 or ECPA25_RS16890.
- 2 Ferricytochrome c + L-lactate -> 2 Ferrocytochrome C + 2 H+ + Pyruvate in the cytosol. L-Lactate dehydrogenase, irreversible, encoded by ECPA25_RS05105.
- L-lactate + Ubiquinone-8 -> Pyruvate + Ubiquinol-8 in the cytosol. L-Lactate dehydrogenase (ubiquinone) (EC 1.1.2.3), encoded by ECPA25_RS05105.
- L-lactate + Menaquinone 8 -> Menaquinol 8 + Pyruvate in the cytosol. L-Lactate dehydrogenase (menaquinone) (EC 1.1.2.3), encoded by ECPA25_RS05105.
- L-malate + NADP+ -> CO2 + NADPH + Pyruvate in the cytosol. Malic Enzyme (NADP) (EC 1.1.1.40), encoded by ECPA25_RS10705.
- Dihydroxyacetone phosphate -> methylglyoxal + phosphate in the cytosol. Methylglyoxal Synthase (EC 4.2.3.3), encoded by ECPA25_RS20810.
- Reduced glutathione + methylglyoxal -> (R)-S-lactoylglutathionate(1-) in the cytosol. Lactoylglutathione Lyase (EC 4.4.1.5), encoded by ECPA25_RS15730.
- H2O + (R)-S-lactoylglutathionate(1-) -> Reduced glutathione + H+ + D-lactate in the cytosol. Hydroxyacylglutathione Hydrolase (EC 3.1.2.6), encoded by ECPA25_RS24865.
- 2 Ferricytochrome c + D-lactate -> 2 Ferrocytochrome C + 2 H+ + Pyruvate in the cytosol. D-Lactate dehydrogenase irreversible (EC 1.1.2.4, 1.1.2.5), encoded by ECPA25_RS16980 or ECPA25_RS12570.
- D-lactate + Ubiquinone-8 -> Pyruvate + Ubiquinol-8 in the cytosol. D-lactate dehydrogenase (EC 1.1.2.4), encoded by ECPA25_RS12570 or ECPA25_RS16980.
- H+ + Oxaloacetate + phosphate <-> CO2 + H2O + Phosphoenolpyruvate in the cytosol. phosphoenolpyruvate carboxylase, reversible (EC 4.1.1.31), encoded by ECPA25_RS03175.